Pathway: Butanoate metabolism - Lysobacter enzymogenes C3
KEGG pathway lez00650
Organism: Lysobacter enzymogenes C3 (Prokaryotes > Bacteria > other Gammaproteobacteria > Lysobacter)
Projected from a reference pathway through KEGG orthologs, so not all of it need apply to this organism.
Class: Metabolism > Carbohydrate metabolism

## Ketone body biosynthesis, acetyl-CoA => acetoacetate/3-hydroxybutyrate/acetone (module M00088, partly present)
1) Acetyl-CoA <=> Acetoacetyl-CoA. 2 Acetyl-CoA <=> CoA + Acetoacetyl-CoA (R00238, EC 2.3.1.9). Catalysed by acetyl-CoA C-acetyltransferase: GLE_1971, GLE_5043.
2) Acetoacetyl-CoA + Acetyl-CoA => (S)-3-Hydroxy-3-methylglutaryl-CoA. Reaction R01978. No gene is listed for this step.
3) (S)-3-Hydroxy-3-methylglutaryl-CoA => Acetoacetate + Acetyl-CoA. (S)-3-Hydroxy-3-methylglutaryl-CoA <=> Acetyl-CoA + Acetoacetate (R01360, EC 4.1.3.4). Catalysed by hydroxymethylglutaryl-CoA lyase: mvaB (GLE_1948).
4) Acetoacetate <=> (R)-3-Hydroxybutanoate. (R)-3-Hydroxybutanoate + NAD+ <=> Acetoacetate + NADH + H+ (R01361, EC 1.1.1.30). Catalysed by 3-hydroxybutyrate dehydrogenase: bdh (GLE_1263).
5) From the product of step 3: Acetoacetate => Acetone. Reaction R01366. No gene is listed for this step.

## Further reactions
- Acetoacetate <=> Acetoacetyl-CoA. Succinyl-CoA + Acetoacetate <=> Succinate + Acetoacetyl-CoA (R00410, EC 2.8.3.5). Catalysed by 3-oxoacid CoA-transferase subunit A: GLE_4228; 3-oxoacid CoA-transferase subunit B: scoB (GLE_4227).
- Succinate <=> Fumarate. Quinone + Succinate <=> Hydroquinone + Fumarate (R02164, EC 1.3.5.1). Catalysed by succinate dehydrogenase flavoprotein subunit: sdhA (GLE_3044); succinate dehydrogenase iron-sulfur subunit: sdhB (GLE_3043); succinate dehydrogenase cytochrome b subunit: sdhC (GLE_3046); succinate dehydrogenase membrane anchor subunit: sdhD (GLE_3045).
- Pyruvate => (S)-2-Acetolactate. (S)-2-Acetolactate + CO2 <=> 2 Pyruvate (R00226, EC 2.2.1.6). Catalysed by acetolactate synthase I/II/III large subunit: GLE_1743, ilvB (GLE_0823); acetolactate synthase II small subunit: GLE_0822.
- Crotonoyl-CoA => Butanoyl-CoA. Butanoyl-CoA + NAD+ <=> Crotonoyl-CoA + NADH + H+ (R01171, EC 1.3.1.44). Catalysed by enoyl-[acyl-carrier protein] reductase / trans-2-enoyl-CoA reductase (NAD+): GLE_0533.
- Crotonoyl-CoA <=> (S)-3-Hydroxybutanoyl-CoA. (S)-3-Hydroxybutanoyl-CoA <=> Crotonoyl-CoA + H2O (R03026, EC 4.2.1.150, 4.2.1.17). Catalysed by short-chain-enoyl-CoA hydratase: GLE_3309; 3-hydroxyacyl-CoA dehydrogenase / enoyl-CoA hydratase / 3-hydroxybutyryl-CoA epimerase: fadJ (GLE_1702).
- (S)-3-Hydroxybutanoyl-CoA <=> Acetoacetyl-CoA. (S)-3-Hydroxybutanoyl-CoA + NAD+ <=> Acetoacetyl-CoA + NADH + H+ (R01975, EC 1.1.1.35). Catalysed by 3-hydroxyacyl-CoA dehydrogenase / enoyl-CoA hydratase / 3-hydroxybutyryl-CoA epimerase: fadJ; 3-hydroxyacyl-CoA dehydrogenase: fadB (GLE_2913).
- (S)-3-Hydroxybutanoyl-CoA <=> (R)-3-Hydroxybutanoyl-CoA (R03276, EC 5.1.2.3). Catalysed by 3-hydroxyacyl-CoA dehydrogenase / enoyl-CoA hydratase / 3-hydroxybutyryl-CoA epimerase: fadJ.
- (R)-3-Hydroxybutanoyl-CoA <=> Acetoacetyl-CoA. (R)-3-Hydroxybutanoyl-CoA + NADP+ <=> Acetoacetyl-CoA + NADPH + H+ (R01977, EC 1.1.1.36). Catalysed by acetoacetyl-CoA reductase: phbB (GLE_1806), phbB (GLE_1809), phbB (GLE_4783).
- (R)-3-Hydroxybutanoyl-CoA <=> Poly-beta-hydroxybutyrate. n (R)-3-Hydroxybutanoyl-CoA <=> Poly-beta-hydroxybutyrate + n CoA (R04254, EC 2.3.1.304). Catalysed by poly[(R)-3-hydroxyalkanoate] polymerase subunit PhaC: phaC (GLE_2858); poly[(R)-3-hydroxyalkanoate] polymerase subunit PhaE: GLE_2859.
- Poly-beta-hydroxybutyrate <=> (R)-3-((R)-3-Hydroxybutanoyloxy)butanoate. Poly-beta-hydroxybutyrate + H2O <=> Poly[(R)-3-hydroxybutanoate]x + (R)-3-((R)-3-Hydroxybutanoyloxy)butanoate (R05118, EC 3.1.1.75). Catalysed by poly(3-hydroxybutyrate) depolymerase: phaZ (GLE_1434).
- (R)-3-((R)-3-Hydroxybutanoyloxy)butanoate <=> (R)-3-Hydroxybutanoate. (R)-3-((R)-3-Hydroxybutanoyloxy)butanoate + H2O <=> 2 (R)-3-Hydroxybutanoate (R00048, EC 3.1.1.22). Catalysed by hydroxybutyrate-dimer hydrolase: GLE_2861.
